One subsystem of Path2Models BMID000000142817, a genome-scale metabolic model of Helicobacter pylori Rif2: 5 reactions and 7 genes.
The model assigns no subsystems; reactions are grouped by the KEGG pathway of their KEGG reaction, so a group may be only a fragment of its pathway. Arrows are two-way because the pipeline did not curate directions.

1. L-Alanine:NAD+ oxidoreductase (deaminating), EC 1.4.1.1
   H2O + L-alanine zwitterion + NAD(+) <-> H(+) + NADH(2-) + NH4(+) + pyruvate  (intracellular)
   Genes: C730_07235

2. L-glutamate:NAD+ oxidoreductase (deaminating), EC 1.4.1.2, 1.4.1.3, 1.4.1.4
   H2O + NAD(+) + L-glutamate <-> H(+) + NADH(2-) + NH4(+) + 2-oxoglutarate  (intracellular)
   Genes: C730_01930 or C730_03480

3. acetyl-CoA:phosphate acetyltransferase, EC 2.3.1.8
   CoA + acetyl phosphate(2-) <-> acetyl-CoA(4-) + phosphate  (intracellular)
   Genes: C730_04650 or C730_04665

4. (5-L-glutamyl)-peptide:taurine 5-glutamyltransferase, EC 2.3.2.2
   taurine + (5-L-Glutamyl)-peptide <-> a peptide + 5-Glutamyl-taurine  (intracellular)
   Genes: C730_05770

5. ATP:acetate phosphotransferase, EC 2.7.2.1, 2.7.2.15
   acetyl phosphate(2-) + ADP <-> acetate + ATP  (intracellular)
   Genes: C730_04645

Genes: C730_07235, C730_04650, C730_04665, C730_05770, C730_04645, C730_01930, C730_03480

Subsystem: Taurine and hypotaurine metabolism